Aromatic Compound degradation in an organism or community that the file does not name
Subsystem of SRR9206303.asm1 (Gibbons-Lab/2021_microbiome_course_data), a genome-scale metabolic model of an organism or community that the file does not name. It holds 5 reactions and 2 genes.
The model file names no subsystems; reactions are grouped by the subsystem or pathway that their identifiers have in BiGG, VMH, KEGG or MetaCyc, so a group may be only a fragment of its pathway.

1. Benzoate CoA ligase, EC 6.2.1.25
   ATP + Benzoate + CoA + 4 H+ -> AMP + Benzoyl-CoA + Diphosphate  (cytosol)
   Genes: k141_79_36

2. Benzoylsuccinyl-CoA thiolase
   CoA + 4 H+ + O-Succinylbenzoyl-CoA <-> Benzoyl-CoA + Succinyl-CoA  (cytosol)

3. Succinyl:benzoate CoA transferase
   Benzoate + 4 H+ + Succinyl-CoA <-> Benzoyl-CoA + Succinate  (cytosol)
   Genes: k141_43_4

4. Succinyl:4-hydroxybenzoate CoA transferase
   4-Hydroxybenzoate + Succinyl-CoA <-> 4 hydroxybenoyl CoA + Succinate  (cytosol)
   Genes: k141_43_4

5. 4-hydroxybenzoate--coenzyme A ligase, EC 6.2.1.27
   4-Hydroxybenzoate + ATP + CoA -> 4 hydroxybenoyl CoA + AMP + Diphosphate  (cytosol)
   Genes: k141_79_36

Genes: k141_79_36, k141_43_4